One subsystem of Lactobacillus sp. UMNPBX12 (Tjmoutinho/Lactobacillus), a genome-scale metabolic model of Lactobacillus sp. UMNPBX12: 7 reactions and 8 genes.
The model file names no subsystems; reactions are grouped by the subsystem or pathway that their identifiers have in BiGG, VMH, KEGG or MetaCyc, so a group may be only a fragment of its pathway.

1. (R)-Lactate:ferricytochrome-c 2-oxidoreductase, EC 1.1.2.4
   2 Cytochrome c3+ + D-Lactate ⇌ Pyruvate + 2 H+ + 2 Cytochrome c2+  (cytosol)
   Genes: 2042035_._3_._peg_._714

2. Pyruvate:oxygen 2-oxidoreductase (phosphorylating), EC 1.2.3.3
   O2 + Phosphate + Pyruvate + H+ → CO2 + H2O2 + Acetylphosphate  (cytosol)
   Genes: 2042035_._3_._peg_._351

3. ATP:pyruvate,water phosphotransferase, EC 2.7.9.2
   H2O + ATP + Pyruvate → Phosphate + AMP + Phosphoenolpyruvate + 3 H+  (cytosol)
   Genes: 2042035_._3_._peg_._941

4. phosphate:oxaloacetate carboxy-lyase (adding phosphate;phosphoenolpyruvate-forming), EC 4.1.1.31
   Phosphate + Oxaloacetate + H+ ⇌ H2O + CO2 + Phosphoenolpyruvate  (cytosol)
   Genes: 2042035_._3_._peg_._1702

5. (R)-Lactate:NAD+ oxidoreductase, EC 1.1.1.28
   NAD + D-Lactate ⇌ NADH + Pyruvate + H+  (cytosol)
   Genes: 2042035_._3_._peg_._714 or 2042035_._3_._peg_._714

6. (S)-Lactate:ferricytochrome-c 2-oxidoreductase, EC 1.1.2.3
   2 Cytochrome c3+ + L-Lactate ⇌ Pyruvate + 2 H+ + 2 Cytochrome c2+  (cytosol)
   Genes: 2042035_._3_._peg_._1191 or 2042035_._3_._peg_._830 or 2042035_._3_._peg_._857

7. oxaloacetate carboxy-lyase (pyruvate-forming), EC 1.1.1.38, 1.1.1.40, 4.1.1.112
   Oxaloacetate + H+ → CO2 + Pyruvate  (cytosol)
   Genes: 2042035_._3_._peg_._25

Subsystem: Pyruvate metabolism